# Citrate cycle (TCA cycle) - Staphylococcus xylosus C2a
KEGG pathway sxo00020
Organism: Staphylococcus xylosus C2a (Prokaryotes > Bacteria > Bacilli > Staphylococcus)
Projected from a reference pathway through KEGG orthologs, so not all of it need apply to this organism.
Class: Metabolism > Carbohydrate metabolism

[Citrate cycle (TCA cycle, Krebs cycle) (module M00009, complete in this genome)]
Step 1: Acetyl-CoA + Oxaloacetate <=> Citrate. Citrate + CoA <=> Acetyl-CoA + H2O + Oxaloacetate (R00351, EC 2.3.3.1). Catalysed by citrate synthase: SXYL_01172.
Step 2: Citrate <=> Isocitrate. Citrate <=> cis-Aconitate + H2O (R01325, EC 4.2.1.3). Catalysed by aconitate hydratase: acnA (SXYL_01534). Then: Isocitrate <=> cis-Aconitate + H2O (R01900, EC 4.2.1.3). Catalysed by aconitate hydratase: acnA. Alternatively: Citrate <=> Isocitrate (R01324, EC 4.2.1.3). Catalysed by aconitate hydratase: acnA.
Step 3: Isocitrate => 2-Oxoglutarate. Isocitrate + NADP+ <=> Oxalosuccinate + NADPH + H+ (R01899, EC 1.1.1.42). Catalysed by isocitrate dehydrogenase: icd (SXYL_01173). Then: Oxalosuccinate <=> 2-Oxoglutarate + CO2 (R00268, EC 1.1.1.42). Catalysed by isocitrate dehydrogenase: icd. Alternatively: Isocitrate + NADP+ <=> 2-Oxoglutarate + CO2 + NADPH + H+ (R00267, EC 1.1.1.42). Catalysed by isocitrate dehydrogenase: icd.
Step 4: 2-Oxoglutarate + Enzyme N6-(lipoyl)lysine => [Dihydrolipoyllysine-residue succinyltransferase] S-succinyldihydrolipoyllysine. 2-Oxoglutarate + Thiamin diphosphate <=> 3-Carboxy-1-hydroxypropyl-ThPP + CO2 (R00621, EC 1.2.4.2). Catalysed by 2-oxoglutarate dehydrogenase E1 component: odhA (SXYL_01429). Then: 3-Carboxy-1-hydroxypropyl-ThPP + Enzyme N6-(lipoyl)lysine <=> [Dihydrolipoyllysine-residue succinyltransferase] S-succinyldihydrolipoyllysine + Thiamin diphosphate (R03316, EC 1.2.4.2). Catalysed by 2-oxoglutarate dehydrogenase E1 component: odhA. Alternatively: 2-Oxoglutarate + Enzyme N6-(lipoyl)lysine <=> [Dihydrolipoyllysine-residue succinyltransferase] S-succinyldihydrolipoyllysine + CO2 (R01700, EC 1.2.4.2). Catalysed by 2-oxoglutarate dehydrogenase E1 component: odhA.
Step 5: [Dihydrolipoyllysine-residue succinyltransferase] S-succinyldihydrolipoyllysine <=> Succinyl-CoA + Enzyme N6-(dihydrolipoyl)lysine. Succinyl-CoA + Enzyme N6-(dihydrolipoyl)lysine <=> CoA + [Dihydrolipoyllysine-residue succinyltransferase] S-succinyldihydrolipoyllysine (R02570, EC 2.3.1.61). Catalysed by 2-oxoglutarate dehydrogenase E2 component (dihydrolipoamide succinyltransferase): odhB (SXYL_01430).
Step 6: Enzyme N6-(dihydrolipoyl)lysine <=> Enzyme N6-(lipoyl)lysine. Enzyme N6-(dihydrolipoyl)lysine + NAD+ <=> Enzyme N6-(lipoyl)lysine + NADH + H+ (R07618, EC 1.8.1.4). Catalysed by dihydrolipoyl dehydrogenase: pdhD (SXYL_01839), lpdA (SXYL_01337).
* Alternative to steps 4-5: 2-Oxoglutarate <=> Succinyl-CoA. 2 Reduced ferredoxin + Succinyl-CoA + CO2 + 2 H+ <=> 2 Oxidized ferredoxin + 2-Oxoglutarate + CoA (R01197, EC 1.2.7.11, 1.2.7.3). Catalysed by 2-oxoglutarate/2-oxoacid ferredoxin oxidoreductase subunit alpha: SXYL_01593; 2-oxoglutarate/2-oxoacid ferredoxin oxidoreductase subunit beta: SXYL_01592.
Step 7: Succinyl-CoA <=> Succinate. ATP + Succinate + CoA <=> ADP + Orthophosphate + Succinyl-CoA (R00405, EC 6.2.1.5). Catalysed by succinyl-CoA synthetase alpha subunit: sucD (SXYL_01636); succinyl-CoA synthetase beta subunit: sucC (SXYL_01637).
Step 8: Succinate <=> Fumarate. Quinone + Succinate <=> Hydroquinone + Fumarate (R02164, EC 1.3.5.1). Catalysed by succinate dehydrogenase flavoprotein subunit: sdhA (SXYL_01794); succinate dehydrogenase iron-sulfur subunit: sdhB (SXYL_01793); succinate dehydrogenase cytochrome b subunit: sdhC (SXYL_01795).
Step 9: Fumarate <=> (S)-Malate. (S)-Malate <=> Fumarate + H2O (R01082, EC 4.2.1.2). Catalysed by fumarate hydratase, class II: fumC (SXYL_01012).
Step 10: (S)-Malate => Oxaloacetate. (S)-Malate + NAD+ <=> Oxaloacetate + NADH + H+ (R00342, EC 1.1.1.37). Catalysed by malate dehydrogenase: mdh (SXYL_02158). Alternatively: (S)-Malate + Quinone <=> Oxaloacetate + Hydroquinone (R00361, EC 1.1.5.4). Catalysed by malate dehydrogenase (quinone): mqo2 (SXYL_00170), mqo1 (SXYL_00579).

[Pyruvate oxidation, pyruvate => acetyl-CoA (module M00307, complete in this genome)]
Step 1: Pyruvate + Thiamin diphosphate => 2-(alpha-Hydroxyethyl)thiamine diphosphate. Pyruvate + Thiamin diphosphate <=> 2-(alpha-Hydroxyethyl)thiamine diphosphate + CO2 (R00014, EC 1.2.4.1). Catalysed by pyruvate dehydrogenase E1 component subunit alpha: pdhA (SXYL_01842); pyruvate dehydrogenase E1 component subunit beta: pdhB (SXYL_01841).
Step 2: 2-(alpha-Hydroxyethyl)thiamine diphosphate + Enzyme N6-(lipoyl)lysine <=> [Dihydrolipoyllysine-residue acetyltransferase] S-acetyldihydrolipoyllysine + Thiamin diphosphate (R03270, EC 1.2.4.1). Catalysed by pyruvate dehydrogenase E1 component subunit alpha: pdhA; pyruvate dehydrogenase E1 component subunit beta: pdhB.
Step 3: [Dihydrolipoyllysine-residue acetyltransferase] S-acetyldihydrolipoyllysine <=> Acetyl-CoA + Enzyme N6-(dihydrolipoyl)lysine. Acetyl-CoA + Enzyme N6-(dihydrolipoyl)lysine <=> CoA + [Dihydrolipoyllysine-residue acetyltransferase] S-acetyldihydrolipoyllysine (R02569, EC 2.3.1.12). Catalysed by pyruvate dehydrogenase E2 component (dihydrolipoyllysine-residue acetyltransferase): pdhC (SXYL_01840).
* Alternative to steps 1-3: Pyruvate => Acetyl-CoA. Pyruvate + CoA + NAD+ <=> Acetyl-CoA + CO2 + NADH + H+ (R00209, EC 1.2.1.104). Catalysed by pyruvate dehydrogenase E1 component subunit alpha: pdhA; pyruvate dehydrogenase E1 component subunit beta: pdhB; dihydrolipoyl dehydrogenase: pdhD, lpdA; pyruvate dehydrogenase E2 component (dihydrolipoyllysine-residue acetyltransferase): pdhC. Alternatively: 2 Reduced ferredoxin + Acetyl-CoA + CO2 + 2 H+ <=> 2 Oxidized ferredoxin + Pyruvate + CoA (R01196, EC 1.2.7.11). Catalysed by 2-oxoglutarate/2-oxoacid ferredoxin oxidoreductase subunit alpha: SXYL_01593; 2-oxoglutarate/2-oxoacid ferredoxin oxidoreductase subunit beta: SXYL_01592.
Step 4: Enzyme N6-(dihydrolipoyl)lysine <=> Enzyme N6-(lipoyl)lysine. Reaction R07618 (pdhD, lpdA), as in step 6 of module M00009.

[Further reactions]
* Oxaloacetate => Phosphoenolpyruvate. ATP + Oxaloacetate <=> ADP + Phosphoenolpyruvate + CO2 (R00341, EC 4.1.1.49). Catalysed by phosphoenolpyruvate carboxykinase (ATP): pckA (SXYL_01083).
* Pyruvate => Oxaloacetate. ATP + Pyruvate + HCO3- <=> ADP + Orthophosphate + Oxaloacetate (R00344, EC 6.4.1.1). Catalysed by pyruvate carboxylase: pyc (SXYL_01821).

[Modules complete in this genome]
* Citrate cycle, first carbon oxidation, oxaloacetate => 2-oxoglutarate (M00010)
* Citrate cycle, second carbon oxidation, 2-oxoglutarate => oxaloacetate (M00011)
* Gluconeogenesis, oxaloacetate => fructose-6P (M00003)
* Citrate cycle (TCA cycle, Krebs cycle) (M00009)
* Pyruvate oxidation, pyruvate => acetyl-CoA (M00307)
